One subsystem of JB_bin_11_pep (JianfengLiu1/Biohydrogen_GEMs_iMeta), a genome-scale metabolic model of an organism or community that the file does not name: 7 reactions and 1 gene.
The model file names no subsystems; reactions are grouped by the subsystem or pathway that their identifiers have in BiGG, VMH, KEGG or MetaCyc, so a group may be only a fragment of its pathway.

reaction | equation | compartment | EC | gene rule | PMID
3 hydroxyacyl Coa dehydratase   3R  3 hydroxy  5Z  dodedecenyl CoA | (R)-Hydroxydodecanoyl-5-en-CoA <=> Trans cis dodedeca 2 5 dienoyl CoA + H2O | cytosol | - | JB_bin_11_GM001860 | -
3 hydroxyacyl Coa dehydratase   3R  3 hydroxyoctanoyl CoA | (R)-Hydroxyoctanoyl-CoA <=> H2O + Trans-Oct-2-enoyl-CoA | cytosol | - | JB_bin_11_GM001860 | -
R hydroxy acyl CoA thioesterase  C121 | (R)-Hydroxydodecanoyl-5-en-CoA + H2O => 3 Hydroxydodecanoic 5 en acid + CoA + H+ | cytosol | - | - | -
3R  3 Hydroxyacyl CoANADP oxidoreductase | 3-Oxodecanoyl-CoA + H+ + NADPH <=> (R)-Hydroxydecanoyl-CoA + NADP+ | cytosol | 1.1.1.36 | - | -
3 hydroxyacyl Coa dehydratase   3R  3 hydroxydecanoyl CoA | (R)-Hydroxydecanoyl-CoA <=> Trans-Dec-2-enoyl-CoA + H2O | cytosol | - | JB_bin_11_GM001860 | -
R  Hydroxyacyl CoANADP oxidoreductase | 3 oxo 7Z tetradecenyl CoA + H+ + NADPH <=> (R)-3-hydroxy-cis-myristol-7-eoyl-CoA + NADP+ | cytosol | - | - | -
3 hydroxyacyl Coa dehydratase   3R  3 hydroxy  7Z  tetradecenyl CoA | (R)-3-hydroxy-cis-myristol-7-eoyl-CoA <=> H2O + Trans cis tetradeca 2 7 dienoyl CoA | cytosol | - | JB_bin_11_GM001860 | -

Subsystem: PHAs Metabolism